Path2Models BMID000000142169: Butanoate metabolism
Organism: Corynebacterium ulcerans 0102
8 reactions and 15 genes.
The model assigns no subsystems; reactions are grouped by the KEGG pathway of their KEGG reaction, so a group may be only a fragment of its pathway. Arrows are two-way because the pipeline did not curate directions.

1. (S)-3-Hydroxybutanoyl-CoA hydro-lyase (MNXR1863_i), EC 4.2.1.-, 4.2.1.116, 4.2.1.17, 4.2.1.55
   H2O + crotonoyl-CoA(4-) <=> (S)-3-hydroxybutanoyl-CoA(4-)  (intracellular)
   Genes: CULC0102_0763

2. Succinate-semialdehyde:NAD+ oxidoreductase (MNXR4909_i), EC 1.2.1.16, 1.2.1.24
   2 H(+) + NADH(2-) + succinate(2-) <=> 4-oxobutanoate + H2O + NAD(+)  (intracellular)
   Genes: CULC0102_0793 or CULC0102_2154 or CULC0102_2306 or CULC0102_2309

3. Succinate-semialdehyde:NADP+ oxidoreductase (MNXR4910_i), EC 1.2.1.16, 1.2.1.79
   2 H(+) + succinate(2-) + NADPH <=> 4-oxobutanoate + H2O + NADP(+)  (intracellular)
   Genes: CULC0102_0793 or CULC0102_2154 or CULC0102_2306 or CULC0102_2309

4. Succinate:ubiquinone oxidoreductase (MNXR35686_i), EC 1.3.5.1
   succinate(2-) + Ubiquinone <=> Ubiquinol + fumarate(2-)  (intracellular)
   Genes: CULC0102_0335 or CULC0102_0336 or CULC0102_0337

5. pyruvate:pyruvate acetaldehydetransferase (decarboxylating) (MNXR392_i), EC 2.2.1.6, 4.1.3.18
   H(+) + 2 pyruvate <=> CO(2) + 2-acetyllactate  (intracellular)
   Genes: CULC0102_1051 or CULC0102_1052

6. 2-Acetolactate carboxy-lyase (MNXR391_i), EC 4.1.1.5
   H(+) + 2-acetyllactate <=> CO(2) + (R)-acetoin  (intracellular)
   Genes: CULC0102_0944

7. pyruvate:ferredoxin 2-oxidoreductase (CoA-acetylating) (MNXR56605_i), EC 1.2.7.-, 1.2.7.1
   H(+) + CO(2) + reduced ferredoxin + acetyl-CoA(4-) <=> CoA + oxidized ferredoxin + pyruvate  (intracellular)
   Genes: CULC0102_0333 or CULC0102_0345 or CULC0102_0630 or CULC0102_1718

8. Acetyl-CoA:formate C-acetyltransferase (MNXR4175_i), EC 1.97.1.4, 2.3.1.54
   CoA + pyruvate <=> acetyl-CoA(4-) + formate  (intracellular)
   Genes: CULC0102_0345 or CULC0102_0333 or CULC0102_0630 or CULC0102_1718